Fructose and mannose metabolism in Shewanella halifaxensis (strain HAW-EB4)
Subsystem of Path2Models BMID000000140779, a genome-scale metabolic model of Shewanella halifaxensis (strain HAW-EB4). It holds 13 reactions and 12 genes.
The model assigns no subsystems; reactions are grouped by the KEGG pathway of their KEGG reaction, so a group may be only a fragment of its pathway. Arrows are two-way because the pipeline did not curate directions.

- D-fructofuranose 1,6-bisphosphate(4-) <=> D-glyceraldehyde 3-phosphate + glycerone phosphate in the intracellular. D-fructose-1,6-bisphosphate D-glyceraldehyde-3-phosphate-lyase (glycerone-phosphate-forming) (EC 4.1.2.13), encoded by Shal_0847 or MetaCyc_GH1X_863_MONOMER.
- glycerone phosphate <=> D-glyceraldehyde 3-phosphate in the intracellular. D-glyceraldehyde-3-phosphate aldose-ketose-isomerase (EC 5.3.1.1), encoded by Shal_3151 or MetaCyc_GH1X_3253_MONOMER.
- D-glyceraldehyde + glycerone phosphate <=> D-fructofuranose 1-phosphate(2-) in the intracellular. D-Fructose 1-phosphate D-glyceraldehyde-3-phosphate-lyase (EC 4.1.2.13), encoded by Shal_0847 or MetaCyc_GH1X_863_MONOMER.
- H2O + D-fructofuranose 1,6-bisphosphate(4-) <=> beta-D-fructofuranose 6-phosphate(2-) + phosphate in the intracellular. D-Fructose-1,6-bisphosphate 1-phosphohydrolase (EC 3.1.3.11), encoded by Shal_0784 or MetaCyc_GH1X_800_MONOMER.
- H(+) + ADP + beta-D-fructofuranose 6-phosphate(2-) <=> beta-D-fructofuranose + ATP in the intracellular. ATP:D-fructose 6-phosphotransferase (EC 2.7.1.1, 2.7.1.4), encoded by Shal_1524.
- H(+) + D-fructofuranose 1,6-bisphosphate(4-) + ADP <=> ATP + beta-D-fructofuranose 6-phosphate(2-) in the intracellular. ATP:D-fructose-6-phosphate 1-phosphotransferase (EC 2.7.1.11), encoded by Shal_0784.
- H(+) + D-fructofuranose 1,6-bisphosphate(4-) + phosphate <=> diphosphate(3-) + beta-D-fructofuranose 6-phosphate(2-) in the intracellular. diphosphate:D-fructose-6-phosphate 1-phosphotransferase (EC 2.7.1.90), encoded by Shal_0784.
- H(+) + GTP + alpha-D-mannose 1-phosphate(2-) <=> diphosphate(3-) + GDP-alpha-D-mannose in the intracellular. GTP:alpha-D-mannose-1-phosphate guanylyltransferase (EC 2.7.7.13), encoded by Shal_3989.
- H(+) + GDP-alpha-D-mannose + phosphate <=> H(+) + GDP(2-) + alpha-D-mannose 1-phosphate(2-) in the intracellular. GDP:D-mannose-1-phosphate guanylyltransferase (EC 2.7.7.22), encoded by Shal_3989.
- alpha-D-mannose 1-phosphate(2-) <=> D-mannopyranose 6-phosphate(2-) in the intracellular. D-mannose 6-phosphate 1,6-phosphomutase (EC 5.4.2.8), encoded by Shal_2810 or MetaCyc_GH1X_2910_MONOMER.
- H2O + 2 NAD(+) + GDP-alpha-D-mannose <=> 3 H(+) + 2 NADH(2-) + GDP-D-mannuronate in the intracellular. GDP-D-mannose:NAD+ 6-oxidoreductase (EC 1.1.1.132), encoded by MetaCyc_GH1X_1533_MONOMER.
- H(+) + NADPH + L-sorbose 1-phosphate <=> D-glucitol 6-phosphate + NADP(+) in the intracellular. R03234 (EC 1.1.1.-), encoded by Shal_3873.
- L-rhamnofuranose <=> L-rhamnopyranose in the intracellular. R02438, no gene assigned.